Lactobacillus rhamnosus strain BPL15 (Tjmoutinho/Lactobacillus): Butanoate metabolism
Organism: Lacticaseibacillus rhamnosus
3 reactions and 3 genes.
The model file names no subsystems; reactions are grouped by the subsystem or pathway that their identifiers have in BiGG, VMH, KEGG or MetaCyc, so a group may be only a fragment of its pathway.

- ACTN ⇌ (S)-Acetoin in the cytosol. (R)-Acetoin racemase (EC 5.1.2.4), encoded by 47715__SBML_DOTwSBML_DOT__peg_._2106.
- NADH + H+ + Butanal ⇌ NAD + n-Butanol in the cytosol. rxn02527 (EC 1.1.1.-), encoded by 47715__SBML_DOTwSBML_DOT__peg_._1641.
- ATP + CoA + Acetoacetate → PPi + AMP + H+ + Acetoacetyl-CoA in the cytosol. Acetoacetate:CoA ligase (AMP-forming) (EC 6.2.1.16), encoded by 47715__SBML_DOTwSBML_DOT__peg_._1313.